1262774.0 (lanl/friendlyNets): Phenylalanine, tyrosine and tryptophan biosynthesis
Organism: Clostridium sp. CAG:127
19 reactions and 17 genes.
The model file names no subsystems; reactions are grouped by the subsystem or pathway that their identifiers have in BiGG, VMH, KEGG or MetaCyc, so a group may be only a fragment of its pathway.

reaction | equation | compartment | EC | gene rule | PMID
L-arogenate:NADP+ oxidoreductase | Pretyrosine + NADP => L-Tyrosine + NADPH + CO2 | cytosol | 1.3.1.78, 1.3.1.79 | CCZ06199.1 | -
ATP:shikimate 3-phosphotransferase | Shikimate + ATP => 3-phosphoshikimate + ADP + H+ | cytosol | 2.7.1.71 | CCZ06713.1 | -
Phosphoenolpyruvate:3-phosphoshikimate 5-O-(1-carboxyvinyl)-transferase | Phosphoenolpyruvate + 3-phosphoshikimate <=> Phosphate + 5-O--1-Carboxyvinyl-3-phosphoshikimate | cytosol | 2.5.1.19 | CCZ05664.1 | -
5-O-(1-Carboxyvinyl)-3-phosphoshikimate phosphate-lyase (chorismate-forming) | 5-O--1-Carboxyvinyl-3-phosphoshikimate => Phosphate + Chorismate | cytosol | 4.2.3.5 | CCZ05487.1 | -
Chorismate pyruvate-lyase (amino-accepting) | Chorismate + L-Glutamine => Anthranilate + Pyruvate + L-Glutamate + H+ | cytosol | 4.1.3.27 | CCZ05826.1 and CCZ05825.1 | -
N-(5-Phospho-D-ribosyl)anthranilate:pyrophosphate phosphoribosyl-transferase | Anthranilate + PRPP => PPi + H+ + N-5-phosphoribosyl-anthranilate | cytosol | 2.4.2.18 | CCZ05824.1 | -
N-(5-Phospho-beta-D-ribosyl)anthranilate ketol-isomerase | N-5-phosphoribosyl-anthranilate <=> 1-(2-carboxyphenylamino)-1-deoxyribulose 5-phosphate | cytosol | 5.3.1.24 | CCZ05822.1 | -
1-(2-Carboxyphenylamino)-1-deoxy-D-ribulose-5-phosphate carboxy-lyase(cyclizing) | H+ + 1-(2-carboxyphenylamino)-1-deoxyribulose 5-phosphate => H2O + CO2 + Indoleglycerol phosphate | cytosol | 4.1.1.48 | CCZ05823.1 | -
(1S,2R)-1-C-(indol-3-yl)glycerol 3-phosphate D-glyceraldehyde-3-phosphate-lyase | Indoleglycerol phosphate <=> Glyceraldehyde3-phosphate + indol | cytosol | 4.1.2.8, 4.2.1.20 | CCZ05821.1 and CCZ05820.1 | -
L-serine hydro-lyase (adding indole; L-tryptophan-forming) | L-Serine + indol => L-Tryptophan + H2O | cytosol | 4.2.1.122, 4.2.1.20 | CCZ05821.1 and CCZ05820.1 | -
Chorismate pyruvatemutase | Chorismate => Prephenate | cytosol | 5.4.99.5 | CCZ05846.1 | -
Prephenate:NAD+ oxidoreductase(decarboxylating) | Prephenate + NAD => p-hydroxyphenylpyruvate + NADH + CO2 | cytosol | 1.3.1.12 | CCZ05664.1 | -
prephenate hydro-lyase (decarboxylating; phenylpyruvate-forming) | H+ + Prephenate => Phenylpyruvate + H2O + CO2 | cytosol | 4.2.1.51, 4.2.1.91 | CCZ05846.1 | -
chorismate pyruvate-lyase (amino-accepting; anthranilate-forming) | NH3 + Chorismate => H2O + Pyruvate + H+ + Anthranilate | cytosol | 4.1.3.27 | CCZ05826.1 and CCZ05825.1 | -
Shikimate:NADP+ 3-oxidoreductase | NADP + Shikimate <=> 3-Dehydroshikimate + NADPH + H+ | cytosol | 1.1.1.25, 1.1.1.282 | CCZ05481.1 | -
Phosphoenolpyruvate:D-erythrose-4-phosphate C-(1-carboxyvinyl)transferase (phosphate hydrolysing, 2-carboxy-2-oxoethyl-forming) | H2O + Phosphoenolpyruvate + D-Erythrose4-phosphate => Phosphate + DAHP | cytosol | 2.5.1.54, 4.1.2.15 | CCZ07463.1 or CCZ06606.1 | -
2-Dehydro-3-deoxy-D-arabino-heptonate 7-phosphate phosphate-lyase (cyclyzing) | DAHP => 5-Dehydroquinate + Phosphate | cytosol | 4.2.3.4 | CCZ08859.1 | -
3-Dehydroquinate hydro-lyase | 5-Dehydroquinate => H2O + 3-Dehydroshikimate | cytosol | 4.2.1.10 | CCZ05439.1 | -
L-arogenate:NAD+ oxidoreductase | NAD + Pretyrosine => NADH + CO2 + L-Tyrosine | cytosol | 1.3.1.43, 1.3.1.79 | CCZ06199.1 | -